34062.0 (lanl/friendlyNets): Carbon fixation in photosynthetic organisms
Organism: Faucicola osloensis
3 reactions and 2 genes.
The model file names no subsystems; reactions are grouped by the subsystem or pathway that their identifiers have in BiGG, VMH, KEGG or MetaCyc, so a group may be only a fragment of its pathway.

1. Sedoheptulose 1,7-bisphosphate D-glyceraldehyde-3-phosphate-lyase, EC 4.1.2.-, 4.1.2.13
   Sedoheptulose 1,7-bisphosphate <-> D-Erythrose4-phosphate + Glycerone-phosphate  (cytosol)
   Genes: fba

2. D-Fructose 6-phosphate:D-glyceraldehyde-3-phosphate glycolaldehyde transferase, EC 2.2.1.1
   D-fructose-6-phosphate + Glyceraldehyde3-phosphate <-> D-Xylulose5-phosphate + D-Erythrose4-phosphate  (cytosol)
   Genes: tkt

3. D-fructose-6-phosphate D-erythrose-4-phosphate-lyase (adding phosphate, acetyl-phosphate-forming), EC 4.1.2.22
   6-O-phosphonato-beta-D-fructofuranose + Phosphate -> H2O + Acetylphosphate + D-Erythrose4-phosphate  (cytosol)

Genes: fba, tkt